AGORA2 Escherichia coli DEC12D: Fatty acid biosynthesis
Organism: Escherichia coli DEC12D
3 reactions and 2 genes.

reaction | equation | compartment | EC | gene rule | PMID
HOPC4OR: 3-Hydroxy-OPC4-CoA :NAD+ Oxidoreductase | 3-Hydroxy-OPC4-CoA + Nicotinamide adenine dinucleotide <-> 3-Oxo-OPC4-CoA + proton + Nicotinamide adenine dinucleotide - reduced | cytosol | - | BC90_RS05020 or BC90_RS11140 | -
HOPC6OR: 3-Hydroxy-OPC6-CoA:NAD+ Oxidoreductase | 3-Hydroxy-OPC6-CoA + Nicotinamide adenine dinucleotide <-> 3-Oxo-OPC6-CoA + proton + Nicotinamide adenine dinucleotide - reduced | cytosol | - | BC90_RS11140 or BC90_RS05020 | -
HOPC8OR: 3-Hydroxy-OPC8-CoA:NAD+ Oxidoreductase | 3-Hydroxy-OPC8-CoA + Nicotinamide adenine dinucleotide <-> 3-Oxo-OPC8-CoA + proton + Nicotinamide adenine dinucleotide - reduced | cytosol | - | BC90_RS05020 or BC90_RS11140 | -